A KEGG organism pathway
Organism: Helicobacter cinaedi CCUG 18818 = ATCC BAA-847 (Prokaryotes > Bacteria > Campylobacterota > Helicobacter)
Projected from a reference pathway through KEGG orthologs, so not all of it need apply to this organism.

[Genes]
HCBAA847_2314: isocitrate dehydrogenase [K00031; EC 1.1.1.42]
katA (HCBAA847_0215): catalase [K03781; EC 1.11.1.6]
HCBAA847_0874: catalase-like protein [K03781; EC 1.11.1.6]
sodF (HCBAA847_1043): superoxide dismutase [K04564; EC 1.15.1.1]

This pathway is Peroxisome - Helicobacter cinaedi CCUG 18818 = ATCC BAA-847.
KEGG pathway hcb04146
Class: Cellular Processes > Transport and catabolism
